Organism: Homo sapiens
Category: Metabolite Pathway / Metabolic

Summary:
A triglyceride (TG, triacylglycerol, TAG, or triacylglyceride) is an ester derived from glycerol and three fatty acids. Triglycerides are the main constituents of body fat in humans and other animals, as well as vegetable fat. They are also present in the blood to enable the bidirectional transference of adipose fat and blood glucose from the liver, and are a major component of human skin oils. (Wikipedia) De novo biosynthesis of triglycerides is also known as the phosphatidic acid pathway, and it is mainly associated with the liver and adipose tissue. All membrane-localized enzymes are coloured dark green in the image. First, dihydroxyacetone phosphate (or glycerone phosphate) from glycolysis is used by the cytosolic enzyme glycerol-3-phosphate dehydrogenase [NAD(+)] to synthesize sn-glycerol 3-phosphate. Second, the mitochondrial outer membrane enzyme glycerol-3-phosphate acyltransferase esterifies an acyl-group to the sn-1 position of sn-glycerol 3-phosphate to form 1-acyl-sn-glycerol 3-phosphate (lysophosphatidic acid or LPA). The next three steps are localized to the endoplasmic reticulum membrane. The enzyme 1-acyl-sn-glycerol-3-phosphate acyltransferase converts LPA into phosphatidic acid (1,2-diacyl-sn-glycerol 3-phosphate) by esterifying an acyl-group to the sn-2 position of the glycerol backbone. Next, magnesium-dependent phosphatidate phosphatase catalyzes the conversion of phosphatidic acid into diacylglycerol. Last, the enzyme diacylglycerol O-acyltransferase synthesizes triacylglycerol from diacylglycerol and a fatty acyl-CoA.

Reactions and transport:
1. NADH + Dihydroxyacetone phosphate + Hydrogen Ion => NAD + Glycerol 3-phosphate; enzyme: Glycerol-3-phosphate dehydrogenase [NAD(+)], cytoplasmic (GPD1)
2. Palmitoleyl-CoA + Glycerol 3-phosphate => Coenzyme A + LPA(16:1(9Z)/0:0); enzyme: Glycerol-3-phosphate acyltransferase 1, mitochondrial (GPAM)
3. Tetracosanoyl-CoA + LPA(16:1(9Z)/0:0) => Coenzyme A + PA(16:1(9Z)/24:0); enzyme: 1-acyl-sn-glycerol-3-phosphate acyltransferase alpha (AGPAT1)
4. Water + PA(16:1(9Z)/24:0) => DG(16:1(9Z)/24:0/0:0) + Phosphate; enzyme: Phosphatidate phosphatase LPIN1 (LPIN1)
5. DG(16:1(9Z)/24:0/0:0) + Eicosatetraenoyl-CoA => Coenzyme A + TG(16:1(9Z)/24:0/20:4(8Z,11Z,14Z,17Z)); enzyme: Diacylglycerol O-acyltransferase 1 (DGAT1)

Linked pathways:
Glycolysis via Dihydroxyacetone phosphate

Proteins:
Glycerol-3-phosphate acyltransferase 1, mitochondrial (GPAM, Q9HCL2); Glycerol-3-phosphate dehydrogenase [NAD(+)], cytoplasmic (GPD1, P21695); 1-acyl-sn-glycerol-3-phosphate acyltransferase alpha (AGPAT1, Q99943); Diacylglycerol O-acyltransferase 1 (DGAT1, O75907); Phosphatidate phosphatase LPIN1 (LPIN1, Q14693)

Metabolites:
Coenzyme A; DG(16:1(9Z)/24:0/0:0); Dihydroxyacetone phosphate; Eicosatetraenoyl-CoA; Glycerol 3-phosphate; Hydrogen Ion; LPA(16:1(9Z)/0:0); NAD; NADH; PA(16:1(9Z)/24:0); Palmitoleyl-CoA; Phosphate; TG(16:1(9Z)/24:0/20:4(8Z,11Z,14Z,17Z)); Tetracosanoyl-CoA; Water

References:
PMID 18238778, PMID 21873652, PMID 16214399, PMID 8944226, PMID 24549054, PMID 7772607, PMID 14702039, PMID 17974005

Pathway: De Novo Triacylglycerol Biosynthesis TG(16:1(9Z)/24:0/20:4(8Z,11Z,14Z,17Z)) (SMP0021296, PW022171)